Lactobacillus plantarum strain Nizo2257 (Tjmoutinho/Lactobacillus): Primary bile acid biosynthesis
Organism: Lactiplantibacillus plantarum
6 reactions and 5 genes.
The model file names no subsystems; reactions are grouped by the subsystem or pathway that their identifiers have in BiGG, VMH, KEGG or MetaCyc, so a group may be only a fragment of its pathway.

1. chenodeoxycholoyltaurine amidohydrolase (rxn02796_c), EC 3.5.1.24, 3.5.1.74
   H2O + Taurochenodeoxycholate <-> Taurine + Chenodiol  (cytosol)
   Genes: 1590_._232_._peg_._919

2. Taurocholate amidohydrolase (rxn02015_c), EC 3.5.1.24
   H2O + Taurocholate <-> Taurine + Cholate  (cytosol)
   Genes: 1590_._232_._peg_._919

3. Glycocholate amidohydrolase (rxn04068_c), EC 3.5.1.24
   H2O + Glycocholate <-> Glycine + Cholate  (cytosol)
   Genes: 1590_._232_._peg_._919

4. Glycochenodeoxycholate amidohydrolase (rxn02795_c), EC 3.5.1.24
   H2O + Glycochenodeoxycholate <-> Glycine + Chenodiol  (cytosol)
   Genes: 1590_._232_._peg_._919

5. 3alpha,7alpha,12alpha-trihydroxy-5beta-cholanoyl-CoA:propanoyl-CoA C-acyltransferase (rxn02639_c), EC 2.3.1.176
   Propionyl-CoA + Choloyl-CoA <-> CoA + 3alpha,7alpha,12alpha-Trihydroxy-5beta-24-oxocholestanoyl-CoA  (cytosol)
   Genes: 1590_._232_._peg_._2123 or 1590_._232_._peg_._2190 or 1590_._232_._peg_._873 or 1590_._232_._peg_._939

6. Propanoyl-CoA:acetyl-CoA C-acyltransferase (rxn14138_c), EC 2.3.1.176
   Propionyl-CoA + Chenodeoxycholoyl-CoA <-> CoA + 3alpha,7alpha-Dihydroxy-5beta-24-oxocholestanoyl-CoA  (cytosol)
   Genes: 1590_._232_._peg_._2123 or 1590_._232_._peg_._2190 or 1590_._232_._peg_._873 or 1590_._232_._peg_._939

Genes: 1590_._232_._peg_._919, 1590_._232_._peg_._2123, 1590_._232_._peg_._2190, 1590_._232_._peg_._873, 1590_._232_._peg_._939